# Carbon fixation pathways in prokaryotes - Bacillus subtilis BSn5
KEGG pathway bsn00720
Organism: Bacillus subtilis BSn5 (Prokaryotes > Bacteria > Bacilli > Bacillus)
The steps and any description are KEGG's general ones. This genome's genes are matched to them by orthology.
Only part of this genome's gene assignments is listed here.
Class: Metabolism > Energy metabolism

Phosphate acetyltransferase-acetate kinase pathway, acetyl-CoA => acetate (module M00579, complete in this genome):
(1) Acetyl-CoA <=> Acetyl phosphate. Acetyl-CoA + Orthophosphate <=> CoA + Acetyl phosphate (R00230, EC 2.3.1.8). Catalysed by phosphate acetyltransferase: eutD (BSn5_09820).
(2) Acetyl phosphate <=> Acetate. ATP + Acetate <=> ADP + Acetyl phosphate (R00315, EC 2.7.2.1). Catalysed by acetate kinase: BSn5_05575.

Reductive citrate cycle (Arnon-Buchanan cycle) (module M00173, partly present):
(1) Acetyl-CoA => Pyruvate. Reaction R01196 or R10866.
(2) Pyruvate => Phosphoenolpyruvate. Reaction R00199 or R00206.
(3) Phosphoenolpyruvate => Oxaloacetate. Reaction R00345.
- Alternative to steps 2-3: Pyruvate => Oxaloacetate. ATP + Pyruvate + HCO3- <=> ADP + Orthophosphate + Oxaloacetate (R00344, EC 6.4.1.1). Catalysed by pyruvate carboxylase: BSn5_19515.
(4) Oxaloacetate => (S)-Malate. (S)-Malate + NAD+ <=> Oxaloacetate + NADH + H+ (R00342, EC 1.1.1.37). Catalysed by malate dehydrogenase: BSn5_05390.
(5) (S)-Malate <=> Fumarate. (S)-Malate <=> Fumarate + H2O (R01082, EC 4.2.1.2). Catalysed by fumarate hydratase, class II: fumC (BSn5_07425).
(6) Fumarate <=> Succinate. Quinone + Succinate <=> Hydroquinone + Fumarate (R02164, EC 1.3.5.1). Catalysed by succinate dehydrogenase flavoprotein subunit: sdhA (BSn5_05045); succinate dehydrogenase iron-sulfur subunit: sdhB (BSn5_05040); succinate dehydrogenase cytochrome b subunit: BSn5_05050.
(7) Succinate => Succinyl-CoA. ATP + Succinate + CoA <=> ADP + Orthophosphate + Succinyl-CoA (R00405, EC 6.2.1.5). Catalysed by succinyl-CoA synthetase alpha subunit: BSn5_20160; succinyl-CoA synthetase beta subunit: sucC (BSn5_20155).
(8) Succinyl-CoA => 2-Oxoglutarate. Reaction R01197.
(9) 2-Oxoglutarate => Isocitrate. Isocitrate + NADP+ <=> 2-Oxoglutarate + CO2 + NADPH + H+ (R00267, EC 1.1.1.42). Catalysed by isocitrate dehydrogenase: BSn5_05395.
(10) Isocitrate => cis-Aconitate. Isocitrate <=> cis-Aconitate + H2O (R01900, EC 4.2.1.3). Catalysed by aconitate hydratase: BSn5_00330.
(11) cis-Aconitate => Citrate. Citrate <=> cis-Aconitate + H2O (R01325, EC 4.2.1.3). Catalysed by aconitate hydratase: BSn5_00330.
(12) Citrate => (3S)-Citryl-CoA. Reaction R01322.
(13) (3S)-Citryl-CoA => Oxaloacetate + Acetyl-CoA. Reaction R00354.

Further reactions:
- Acetyl-CoA => Malonyl-CoA. ATP + Acetyl-CoA + HCO3- <=> ADP + Orthophosphate + Malonyl-CoA (R00742, EC 6.4.1.2). Catalysed by acetyl-CoA carboxylase, biotin carboxylase subunit: BSn5_00475, BSn5_02720; acetyl-CoA carboxylase carboxyl transferase subunit alpha: BSn5_05430; acetyl-CoA carboxylase carboxyl transferase subunit beta: BSn5_05435.
- (S)-Methylmalonyl-CoA => (R)-Methylmalonyl-CoA. (R)-Methylmalonyl-CoA <=> (S)-Methylmalonyl-CoA (R02765, EC 5.1.99.1). Catalysed by methylmalonyl-CoA/ethylmalonyl-CoA epimerase: BSn5_02495.
- Acetoacetyl-CoA => Acetyl-CoA. 2 Acetyl-CoA <=> CoA + Acetoacetyl-CoA (R00238, EC 2.3.1.9). Catalysed by acetyl-CoA C-acetyltransferase: BSn5_02620, BSn5_17060.
- 10-Formyltetrahydrofolate => 5,10-Methenyltetrahydrofolate. 5,10-Methenyltetrahydrofolate + H2O <=> 10-Formyltetrahydrofolate + H+ (R01655, EC 3.5.4.9). Catalysed by methylenetetrahydrofolate dehydrogenase (NADP+) / methenyltetrahydrofolate cyclohydrolase: BSn5_02705.
- 5,10-Methenyltetrahydrofolate => 5,10-Methylenetetrahydrofolate. 5,10-Methylenetetrahydrofolate + NADP+ <=> 5,10-Methenyltetrahydrofolate + NADPH (R01220, EC 1.5.1.5). Catalysed by methylenetetrahydrofolate dehydrogenase (NADP+) / methenyltetrahydrofolate cyclohydrolase: BSn5_02705.
- Acetate => Acetyl-CoA. ATP + Acetate + CoA <=> AMP + Diphosphate + Acetyl-CoA (R00235, EC 6.2.1.1). Catalysed by acetyl-CoA synthetase: BSn5_05625, BSn5_05695.

Modules complete in this genome:
- Phosphate acetyltransferase-acetate kinase pathway, acetyl-CoA => acetate (M00579)
